Tropane, piperidine and pyridine alkaloid biosynthesis in Burkholderia rhizoxinica (strain DSM 19002 / CIP 109453 / HKI 454)
Subsystem of Path2Models BMID000000141140, a genome-scale metabolic model of Burkholderia rhizoxinica (strain DSM 19002 / CIP 109453 / HKI 454). It holds 6 reactions and 10 genes.
The model assigns no subsystems; reactions are grouped by the KEGG pathway of their KEGG reaction, so a group may be only a fragment of its pathway. Arrows are two-way because the pipeline did not curate directions.

reaction | equation | compartment | EC | gene rule | PMID
L-Phenylalanine:2-oxoglutarate aminotransferase | 2-oxoglutarate + L-phenylalanine ⇌ keto-phenylpyruvate + L-glutamate | intracellular | 2.6.1.1, 2.6.1.24, 2.6.1.42, 2.6.1.5, 2.6.1.57, 2.6.1.58, 2.6.1.60, 2.6.1.7, 2.6.1.9 | RBRH_00490 or RBRH_02874 or RBRH_02292 or MetaCyc_GJIB_1311_MONOMER or MetaCyc_GJIB_3104_MONOMER or MetaCyc_GJIB_2172_MONOMER or MetaCyc_GJIB_2363_MONOMER or MetaCyc_GJIB_2982_MONOMER | -
L-phenylalanine:pyruvate aminotransferase | pyruvate + L-phenylalanine ⇌ keto-phenylpyruvate + L-alanine zwitterion | intracellular | 2.6.1.58 | RBRH_00490 or RBRH_02292 or RBRH_02874 | -
L-lysine carboxy-lyase (cadaverine-forming) | H(+) + L-lysinium(1+) ⇌ CO(2) + cadaverine | intracellular | 4.1.1.18 | MetaCyc_GJIB_2233_MONOMER | -
(E)-cinnamoyl-CoA:(R)-phenyllactate CoA-transferase | (R)-3-phenyllactate + (E)-cinnamoyl-CoA(4-) ⇌ (R)-phenyllactoyl-CoA(4-) + (2E)-3-phenylprop-2-enoate | intracellular | 2.8.3.17 | MetaCyc_GJIB_3000_MONOMER | -
L-Lysine:NAD+ 6-oxidoreductase (deaminating) | H2O + L-lysinium(1+) + NAD(+) ⇌ H(+) + NADH(2-) + NH4(+) + allysine zwitterion | intracellular | 1.4.1.18 | - | -
(S)-2-Amino-6-oxohexanoate hydro-lyase (spontaneous) | H(+) + H2O + L-1-piperideine-6-carboxylate ⇌ allysine zwitterion | intracellular | 1.4.1.18 | - | -